Oribacterium_sp._P6A1_[OrispP6A1_FD]-draft (thh32/MiMiC2): anteiso-branched-chain fatty acid biosynthesis
Organism: Oribacterium sp. P6A1
22 reactions and 4 genes.

- NAD + CoA + 3-Methyl-2-oxobutanoate => CO2 + NADH + Isobutyryl-CoA in the cytosol. 3-methyl-2-oxobutanoate:NAD+ oxidoreductase (CoA-mehtylpropanoylating) (EC 1.2.1.25), encoded by scaffold00021_30821_31897. KEGG R01210; MetaNetX MNXR102173.
- NAD + CoA + 4MOP => CO2 + NADH + Isovaleryl-CoA in the cytosol. 4-methyl-2-oxopentanoate:NAD+ oxidoreductase (CoA-mehtylpropanoylating) (EC 1.2.1.25), encoded by scaffold00021_30821_31897. KEGG R01651; MetaNetX MNXR102172.
- NAD + CoA + 3MOP => CO2 + NADH + 2-Methylbutyryl-CoA in the cytosol. (S)-3-methyl-2-oxopentanoate:NAD+ 2-oxidoreductase (CoA-methylbutanoylating) (EC 1.2.1.25), encoded by scaffold00021_30821_31897. MetaNetX MNXR102174.
- NADP + R-3-hydroxypalmitoyl-acyl-carrierprotein- <=> H+ + NADPH + 3-oxohexadecanoyl-acp in the cytosol. (3R)-3-Hydroxypalmitoyl-[acyl-carrier-protein]:NADP+ oxidoreductase (EC 1.1.1.100), encoded by scaffold00056_6120_6848. KEGG R04543; MetaNetX MNXR94946.
- NADP + D-3-Hydroxyhexanoyl-[acp] <=> H+ + NADPH + 3-Oxohexanoyl-[acp] in the cytosol. (3R)-3-Hydroxyhexanoyl-[acyl-carrier-protein]:NADP+ oxidoreductase (EC 1.1.1.100), encoded by scaffold00056_6120_6848. KEGG R04953; MetaNetX MNXR94952.
- NADP + (R)-3-Hydroxybutanoyl-[acyl-carrier protein] <=> H+ + NADPH + Acetoacetyl-ACP in the cytosol. (3R)-3-Hydroxybutanoyl-[acyl-carrier protein]:NADP+ oxidoreductase (EC 1.1.1.100), encoded by scaffold00056_6120_6848. KEGG R04533; MetaNetX MNXR94951.
- NADP + D-3-Hydroxydodecanoyl-[acp] <=> H+ + NADPH + 3-oxododecanoyl-acp in the cytosol. (3R)-3-Hydroxydodecanoyl-[acyl-carrier-protein]:NADP+ oxidoreductase (EC 1.1.1.100), encoded by scaffold00056_6120_6848. KEGG R04964; MetaNetX MNXR94942.
- NADP + (R)-3-Hydroxyoctanoyl-[acyl-carrier protein] <=> H+ + NADPH + 3-oxooctanoyl-acp in the cytosol. (3R)-3-Hydroxyoctanoyl-[acyl-carrier-protein]:NADP+ oxidoreductase (EC 1.1.1.100), encoded by scaffold00056_6120_6848. KEGG R04536; MetaNetX MNXR94953.
- NADP + HMA <=> H+ + NADPH + 3-oxotetradecanoyl-acp in the cytosol. (3R)-3-Hydroxytetradecanoyl-[acyl-carrier-protein]:NADP+ oxidoreductase (EC 1.1.1.100), encoded by scaffold00056_6120_6848. KEGG R04566; MetaNetX MNXR94944.
- H+ + Octanoyl-ACP + Malonyl-acyl-carrierprotein- => CO2 + 3-oxodecanoyl-acp + ACP in the cytosol. Octanoyl-[acyl-carrier protein]:malonyl-[acyl-carrier-protein] C-acyltransferase (decarboxylating) (EC 2.3.1.179, 2.3.1.41), encoded by scaffold00004_110_1354 or scaffold00056_2963_3994. KEGG R04960; MetaNetX MNXR109251.
- H+ + NADPH + 3-oxodecanoyl-acp => NADP + (R)-3-Hydroxydecanoyl-[acyl-carrier protein] in the cytosol. (3R)-3-Hydroxydecanoyl-[acyl-carrier-protein]:NADP+ oxidoreductase (EC 1.1.1.100), encoded by scaffold00056_6120_6848. KEGG R04534; MetaNetX MNXR94941.
- H+ + Malonyl-acyl-carrierprotein- + Myristoyl-ACP => CO2 + 3-oxohexadecanoyl-acp + ACP in the cytosol. Tetradecanoyl-[acyl-carrier protein]:malonyl-[acyl-carrier-protein] C-acyltransferase (decarboxylating) (EC 2.3.1.179, 2.3.1.41), encoded by scaffold00004_110_1354 or scaffold00056_2963_3994. KEGG R04968; MetaNetX MNXR109257.
- H+ + Malonyl-acyl-carrierprotein- + Dodecanoyl-ACP => CO2 + 3-oxotetradecanoyl-acp + ACP in the cytosol. dodecanoyl-[acyl-carrier-protein]:malonyl-[acyl-carrier-protein] C-acyltransferase (decarboxylating) (EC 2.3.1.179, 2.3.1.41), encoded by scaffold00004_110_1354 or scaffold00056_2963_3994. KEGG R04726; MetaNetX MNXR109082.
- H+ + Malonyl-acyl-carrierprotein- + Butyryl-ACP => CO2 + 3-Oxohexanoyl-[acp] + ACP in the cytosol. butyryl-[acyl-carrier protein]:malonyl-[acyl-carrier-protein] C-acyltransferase (decarboxylating) (EC 2.3.1.179, 2.3.1.41), encoded by scaffold00004_110_1354 or scaffold00056_2963_3994. KEGG R04952; MetaNetX MNXR109245.
- H+ + Malonyl-acyl-carrierprotein- + Acetyl-ACP => CO2 + Acetoacetyl-ACP + ACP in the cytosol. Acyl-[acyl-carrier-protein]:malonyl-[acyl-carrier-protein] C-acyltransferase (decarboxylating) (EC 2.3.1.179, 2.3.1.41), encoded by scaffold00004_110_1354 or scaffold00056_2963_3994. KEGG R04355; MetaNetX MNXR100912.
- H+ + Malonyl-acyl-carrierprotein- + Decanoyl-ACP => CO2 + 3-oxododecanoyl-acp + ACP in the cytosol. Decanoyl-[acyl-carrier protein]:malonyl-[acyl-carrier-protein] C-acyltransferase (decarboxylating) (EC 2.3.1.179, 2.3.1.41), encoded by scaffold00004_110_1354 or scaffold00056_2963_3994. KEGG R04963; MetaNetX MNXR109254.
- H+ + Malonyl-acyl-carrierprotein- + Hexanoyl-ACP => CO2 + 3-oxooctanoyl-acp + ACP in the cytosol. hexanoyl-[acyl-carrier protein]:malonyl-[acyl-carrier-protein] C-acyltransferase (decarboxylating) (EC 2.3.1.179, 2.3.1.41), encoded by scaffold00004_110_1354 or scaffold00056_2963_3994. KEGG R04957; MetaNetX MNXR109248.
- H+ + NADPH + 3-oxo-cis-dodec-5-enoyl-[acyl-carrier protein] <=> NADP + (R)-3-hydroxy-cis-dodec-5-enoyl-[acyl-carrier protein] in the cytosol. 3-oxoacyl-[acyl-carrier-protein] reductase (n-C12:1) (EC 1.1.1.100), encoded by scaffold00056_6120_6848.
- H+ + NADPH + 3-oxo-cis-myristol-7-eoyl-[acyl-carrier protein] <=> NADP + (R)-3-hydroxy-cis-myristol-7-eoyl-[acyl-carrier protein] in the cytosol. 3-oxoacyl-[acyl-carrier-protein] reductase (n-C14:1) (EC 1.1.1.100), encoded by scaffold00056_6120_6848.
- H+ + NADPH + 3-oxo-cis-palm-9-eoyl-[acyl-carrier protein] <=> NADP + (R)-3-hydroxy-cis-palm-9-eoyl-[acyl-carrier protein] in the cytosol. 3-oxoacyl-[acyl-carrier-protein] reductase (n-C16:1) (EC 1.1.1.100), encoded by scaffold00056_6120_6848.
- H+ + NADPH + 3-Oxooctadecanoyl-[acyl-carrier protein] <=> NADP + R-3-Hydroxyoctadecanoyl-acyl-carrierprotein- in the cytosol. 3-oxoacyl-[acyl-carrier-protein] reductase (n-C18:0) (EC 1.1.1.100), encoded by scaffold00056_6120_6848.
- H+ + NADPH + 3-oxo-cis-vacc-11-enoyl-[acyl-carrier protein] <=> NADP + (R)-3-hydroxy-cis-vacc-11-enoyl-[acyl-carrier protein] in the cytosol. 3-oxoacyl-[acyl-carrier-protein] reductase (n-C18:1) (EC 1.1.1.100), encoded by scaffold00056_6120_6848.

Genes: scaffold00021_30821_31897, scaffold00056_6120_6848, scaffold00004_110_1354, scaffold00056_2963_3994